SRR22360818_bin.14 (ParkinsonLab/Chicken_microbiome): PWY-8440
Organism: an organism or community that the file does not name
5 reactions and 2 genes.
The model file names no subsystems; reactions are grouped by the subsystem or pathway that their identifiers have in BiGG, VMH, KEGG or MetaCyc, so a group may be only a fragment of its pathway.

reaction | equation | compartment | EC | gene rule | PMID
1,2-Ethanediol:NAD+ oxidoreductase | NAD + 1,2-Ethanediol <-> H+ + NADH + Glycolaldehyde | cytosol | 1.1.1.77 | k141_3575_28_1266 | -
Propane-1,2-diol:NAD+ oxidoreductase | NAD + 1,2-Propanediol <-> H+ + NADH + L-Lactaldehyde | cytosol | 1.1.1.77 | k141_3575_28_1266 | -
L-Fuculose-1-phosphate lactaldehyde-lyase | L-Fuculose1-phosphate <-> Glycerone-phosphate + L-Lactaldehyde | cytosol | 4.1.2.17 | k141_78827_1825_1175 | -
(S)-Propane-1,2-diol:NAD+ oxidoreductase | NAD + (2S)-propane-1,2-diol <-> H+ + NADH + L-Lactaldehyde | cytosol | 1.1.1.77 | k141_3575_28_1266 | -
(R)-Propane-1,2-diol:NAD+ oxidoreductase | NAD + (R)-1,2-Propanediol <-> H+ + NADH + D-Lactaldehyde | cytosol | 1.1.1.77 | k141_3575_28_1266 | -

Genes: k141_3575_28_1266, k141_78827_1825_1175